Nicotinate and nicotinamide metabolism in Porphyromonas sp. HMSC077F02
Subsystem of 1739529.0 (lanl/friendlyNets), a genome-scale metabolic model of Porphyromonas sp. HMSC077F02. It holds 14 reactions and 15 genes.
The model file names no subsystems; reactions are grouped by the subsystem or pathway that their identifiers have in BiGG, VMH, KEGG or MetaCyc, so a group may be only a fragment of its pathway.

- Nicotinamide ribonucleotide + H2O => N-Ribosylnicotinamide + Phosphate in the cytosol. Nicotinamide ribonucleotide phosphohydrolase (EC 3.1.3.5), encoded by WP_070706700.1 or WP_070707659.1.
- Phosphate + N-Ribosylnicotinamide <=> H+ + Nicotinamide + Ribose 1-phosphate in the cytosol. N-Ribosylnicotinamide:orthophosphate ribosyltransferase (EC 2.4.2.1), encoded by WP_210400693.1 or WP_070708116.1.
- Nicotinamide + H2O => Niacin + NH3 in the cytosol. Nicotinamide amidohydrolase (EC 3.5.1.19, 3.5.1.4), encoded by WP_021903504.1.
- H2O + ATP + PRPP + Niacin => ADP + Phosphate + PPi + H+ + Nicotinate ribonucleotide in the cytosol. nicotinic acid mononucleotide pyrophosphorylase (EC 2.4.2.11, 6.3.4.21), encoded by WP_070707858.1.
- Nicotinate ribonucleotide + H2O => Nicotinate D-ribonucleoside + Phosphate in the cytosol. Nicotinate D-ribonucleotide phosphohydrolase (EC 3.1.3.5), encoded by WP_070707659.1 or WP_070706700.1.
- Phosphate + Nicotinate D-ribonucleoside <=> H+ + Niacin + Ribose 1-phosphate in the cytosol. Nicotinate D-ribonucleoside:orthophosphate ribosyltransferase (EC 2.4.2.1), encoded by WP_210400693.1 or WP_070708116.1.
- PPi + Nicotinate ribonucleotide <=> PRPP + Niacin in the cytosol. Nicotinate D-ribonucleotide:diphosphate phosphoribosyltransferase (EC 2.4.2.11), encoded by WP_070707858.1.
- H+ + PRPP + Quinolinate => CO2 + PPi + Nicotinate ribonucleotide in the cytosol. Nicotinate-nucleotide:pyrophosphate phosphoribosyltransferase (carboxylating) (EC 2.4.2.19), encoded by WP_070707281.1.
- ATP + Nicotinate ribonucleotide => PPi + Deamido-NAD in the cytosol. ATP:nicotinamide-nucleotide adenylyltransferase (EC 2.7.7.1, 2.7.7.18), no gene assigned.
- Deamido-NAD + ATP + NH3 => NAD + PPi + AMP + 2 H+ in the cytosol. deamido-NAD+:ammonia ligase (AMP-forming) (EC 6.3.1.5, 6.3.5.1), encoded by WP_070707059.1.
- NAD + NADPH <=> NADH + NADP in the cytosol. NADPH:NAD+ oxidoreductase (B-specific) (EC 1.6.1.1, 1.6.1.2, 1.6.1.3), encoded by WP_018028183.1 or WP_070708368.1 or WP_141756217.1 or WP_246830573.1.
- ATP + NAD => NADP + ADP + H+ in the cytosol. ATP:NAD+ 2'-phosphotransferase (EC 2.7.1.23), encoded by WP_070707723.1.
- O2 + L-Aspartate => H2O2 + H+ + Iminoaspartate in the cytosol. L-aspartate:oxygen oxidoreductase (EC 1.4.3.16), encoded by WP_070707280.1.
- Glycerone-phosphate + Iminoaspartate => Quinolinate + 2 H2O + Phosphate in the cytosol. glycerone phosphate:iminosuccinate alkyltransferase (cyclizing) (EC 2.5.1.72), encoded by WP_070707282.1.

Genes: WP_070707282.1, WP_070707659.1, WP_070706700.1, WP_070707281.1, WP_021903504.1, WP_210400693.1, WP_070708116.1, WP_070707858.1, WP_018028183.1, WP_070708368.1, WP_141756217.1, WP_246830573.1, WP_070707723.1, WP_070707280.1, WP_070707059.1